Toluene degradation in an organism or community that the file does not name
Subsystem of S22_minglc_871_04-11-2021 (andreas-wagner-uzh/community-assembly-2022), a genome-scale metabolic model of an organism or community that the file does not name. It holds 3 reactions.
The model file names no subsystems; reactions are grouped by the subsystem or pathway that their identifiers have in BiGG, VMH, KEGG or MetaCyc, so a group may be only a fragment of its pathway.

- H2O + NAD + 3-Hydroxybenzaldehyde => NADH + H+ + 3-Hydroxybenzoate in the cytosol. 3-hydroxybenzaldehyde:NAD+ oxidoreductase, no gene assigned.
- NADPH + O2 + H+ + m-Cresol => H2O + NADP + 3-Methylcatechol in the cytosol. 3-Cresol,NADPH:oxogen oxidoreductase (2-hydroxylating), no gene assigned.
- H2O + NAD + Benzaldehyde => NADH + H+ + Benzoate in the cytosol. Benzaldehyde:NAD+ oxidoreductase, no gene assigned.